Alanine, aspartate and glutamate metabolism in an organism or community that the file does not name
Subsystem of BF_RA (itsamit/BovineGut), a genome-scale metabolic model of an organism or community that the file does not name. It holds 29 reactions and 44 genes.
The model file names no subsystems; reactions are grouped by the subsystem or pathway that their identifiers have in BiGG, VMH, KEGG or MetaCyc, so a group may be only a fragment of its pathway.

reaction | equation | compartment | EC | gene rule | PMID
rxn00345_c0ra: N-Acetyl-L-aspartate amidohydrolase | N-Acetyl-L-aspartate + H2O ⇌ Acetate + L-Aspartate | c0ra | 3.5.1.15 | fig|6666666.1104744.peg.2848 | -
rxn00262_c0ra: L-Aspartic acid:oxygen oxidoreductase (deaminating) | O2 + H2O + L-Aspartate → H2O2 + NH3 + Oxaloacetate | c0ra | 1.4.3.16, 1.4.3.2 | fig|6666666.1104744.peg.3374 | -
rxn00260_c0ra: L-Aspartate:2-oxoglutarate aminotransferase | 2-Oxoglutarate + L-Aspartate ⇌ L-Glutamate + Oxaloacetate | c0ra | 2.6.1.1 | fig|6666666.1104744.peg.1895 or fig|6666666.1104744.peg.994 | -
rxn00555_c0ra: L glutamine D fructose 6 phosphate isomerase deaminating | L-Glutamine + D-fructose-6-phosphate ⇌ L-Glutamate + D-Glucosamine phosphate | c0ra | 2.6.1.16 | fig|6666666.1104744.peg.1109 | -
rxn00187_c0ra: L-Glutamate:ammonia ligase (ADP-forming) | ATP + NH3 + L-Glutamate ⇌ ADP + Phosphate + L-Glutamine + H+ | c0ra | 6.3.1.2 | fig|6666666.1104744.peg.232 or fig|6666666.1104744.peg.2829 | -
rxn00416_c0ra: L-aspartate:L-glutamine amido-ligase (AMP-forming) | L-Glutamine + H2O + ATP + L-Aspartate → L-Asparagine + PPi + AMP + L-Glutamate + 2 H+ | c0ra | 6.3.5.4 | fig|6666666.1104744.peg.1661 or fig|6666666.1104744.peg.1086 | -
rxn00184_c0ra: L-Glutamate:NADP+ oxidoreductase (deaminating) | H2O + NADP + L-Glutamate ⇌ NADPH + NH3 + 2-Oxoglutarate + H+ | c0ra | 1.4.1.3, 1.4.1.4 | fig|6666666.1104744.peg.1090 or fig|6666666.1104744.peg.2650 | -
rxn00085_c0ra: L-Glutamate:NADP+ oxidoreductase (transaminating) | NADP + 2 L-Glutamate ⇌ NADPH + 2-Oxoglutarate + L-Glutamine + H+ | c0ra | 1.4.1.13 | (fig|6666666.1104744.peg.4007 or fig|6666666.1104744.peg.1628 or fig|6666666.1104744.peg.1627) and (fig|6666666.1104744.peg.1629) | -
rxn00194_c0ra: L glutamate 1 carboxy lyase 4 aminobutanoate forming | L-Glutamate + H+ → CO2 + GABA | c0ra | 4.1.1.15 | fig|6666666.1104744.peg.1341 or fig|6666666.1104744.peg.2994 | -
rxn00340_c0ra: L-Aspartate:ammonia ligase (AMP-forming) | ATP + NH3 + L-Aspartate ⇌ PPi + AMP + 2 H+ + L-Asparagine | c0ra | 6.3.1.1, 6.3.5.4 | fig|6666666.1104744.peg.2860 | -
rxn01434_c0ra: L-Citrulline:L-aspartate ligase (AMP-forming) | Citrulline + ATP + L-Aspartate ⇌ PPi + AMP + 2 H+ + L-Argininosuccinate | c0ra | 6.3.4.5 | fig|6666666.1104744.peg.2236 | -
rxn00802_c0ra: 2 Nomega L argininosuccinate arginine lyase fumarate forming | L-Argininosuccinate ⇌ L-Arginine + Fumarate | c0ra | 4.3.2.1 | fig|6666666.1104744.peg.2238 | -
rxn00113_c0ra: Carbon dioxide ammonia ligase ADP forming carbamate phosphorylating | H2O + 2 ATP + CO2 + NH3 ⇌ Carbamoylphosphate + 2 ADP + Phosphate + 3 H+ | c0ra | 6.3.4.16, 6.3.4.16- | fig|6666666.1104744.peg.1625 | -
rxn00345_c0bf: N-Acetyl-L-aspartate amidohydrolase | N-Acetyl-L-aspartate + H2O ⇌ Acetate + L-Aspartate | c0bf | 3.5.1.15 | fig|6666666.1032887.peg.434 | -
rxn00262_c0bf: L-Aspartic acid:oxygen oxidoreductase (deaminating) | O2 + H2O + L-Aspartate → H2O2 + NH3 + Oxaloacetate | c0bf | 1.4.3.16, 1.4.3.2 | fig|6666666.1032887.peg.3538 | -
rxn00260_c0bf: L-Aspartate:2-oxoglutarate aminotransferase | 2-Oxoglutarate + L-Aspartate ⇌ L-Glutamate + Oxaloacetate | c0bf | 2.6.1.1 | fig|6666666.1032887.peg.4031 or fig|6666666.1032887.peg.812 | -
rxn00187_c0bf: L-Glutamate:ammonia ligase (ADP-forming) | ATP + NH3 + L-Glutamate → ADP + Phosphate + L-Glutamine + H+ | c0bf | 6.3.1.2 | fig|6666666.1032887.peg.3919 or fig|6666666.1032887.peg.4129 or fig|6666666.1032887.peg.3149 | -
rxn00416_c0bf: L-aspartate:L-glutamine amido-ligase (AMP-forming) | L-Glutamine + H2O + ATP + L-Aspartate → L-Asparagine + PPi + AMP + L-Glutamate + 2 H+ | c0bf | 6.3.5.4 | fig|6666666.1032887.peg.1358 or fig|6666666.1032887.peg.3916 or fig|6666666.1032887.peg.1357 or fig|6666666.1032887.peg.1625 | -
rxn00184_c0bf: L-Glutamate:NADP+ oxidoreductase (deaminating) | H2O + NADP + L-Glutamate ⇌ NADPH + NH3 + 2-Oxoglutarate + H+ | c0bf | 1.4.1.3, 1.4.1.4 | fig|6666666.1032887.peg.618 | -
rxn00085_c0bf: L-Glutamate:NADP+ oxidoreductase (transaminating) | NADP + 2 L-Glutamate ⇌ NADPH + 2-Oxoglutarate + L-Glutamine + H+ | c0bf | 1.4.1.13 | (fig|6666666.1032887.peg.3917) and (fig|6666666.1032887.peg.801 or fig|6666666.1032887.peg.3918) | -
rxn00191_c0bf: L-Alanine:2-oxoglutarate aminotransferase | 2-Oxoglutarate + L-Alanine ⇌ Pyruvate + L-Glutamate | c0bf | 2.6.1.2 | - | -
rxn00194_c0bf: L glutamate 1 carboxy lyase 4 aminobutanoate forming | L-Glutamate + H+ → CO2 + GABA | c0bf | 4.1.1.15 | fig|6666666.1032887.peg.772 or fig|6666666.1032887.peg.2964 | -
rxn00555_c0bf: L-glutamine:D-fructose-6-phosphate isomerase (deaminating) | L-Glutamine + D-fructose-6-phosphate ⇌ L-Glutamate + D-Glucosamine phosphate | c0bf | 2.6.1.16 | - | -
rxn00189_c0bf: L-Glutamine amidohydrolase | H2O + L-Glutamine → NH3 + L-Glutamate | c0bf | 3.5.1.2, 3.5.1.38, 6.3.5.4 | fig|6666666.1032887.peg.792 | -
rxn00340_c0bf: L-Aspartate:ammonia ligase (AMP-forming) | ATP + NH3 + L-Aspartate → PPi + AMP + 2 H+ + L-Asparagine | c0bf | 6.3.1.1, 6.3.5.4 | fig|6666666.1032887.peg.2715 | -
rxn01434_c0bf: L-Citrulline:L-aspartate ligase (AMP-forming) | ATP + L-Aspartate + Citrulline ⇌ PPi + AMP + 2 H+ + L-Argininosuccinate | c0bf | 6.3.4.5 | fig|6666666.1032887.peg.2480 | -
rxn00802_c0bf: 2 Nomega L argininosuccinate arginine lyase fumarate forming | L-Argininosuccinate ⇌ L-Arginine + Fumarate | c0bf | 4.3.2.1 | fig|6666666.1032887.peg.19 | -
rxn00347_c0bf: L-Aspartate ammonia-lyase | L-Aspartate ⇌ NH3 + Fumarate | c0bf | 3.5.1.38, 4.3.1.1 | fig|6666666.1032887.peg.2763 | -
rxn00113_c0bf: Carbon dioxide ammonia ligase ADP forming carbamate phosphorylating | H2O + 2 ATP + CO2 + NH3 → Carbamoylphosphate + 2 ADP + Phosphate + 3 H+ | c0bf | 6.3.4.16, 6.3.4.16- | fig|6666666.1032887.peg.1678 | - Closed in the default model.